The Consensus Genome-Scale Metabolic Model of Yeast (hongzhonglu/digital_cell_course): genome-scale metabolic model of Saccharomyces cerevisiae S288C
File BY4741_Stressed_1784042160_C50_BY88.xml in the GitHub repository hongzhonglu/digital_cell_course.

The model has 2572 reactions, 2298 metabolites and 745 genes. Metabolites by compartment: cytoplasm 706, extracellular 278, endoplasmic reticulum membrane 234, mitochondrion 202, lipid particle 145, peroxisome 123, mitochondrial membrane 119, endoplasmic reticulum 102, cell envelope 93, nucleus 78, Golgi membrane 62, vacuolar membrane 61, Golgi 56, vacuole 39.

Subsystems (reactions, genes):
- Exchange reaction: 273, 0
- Glycerolipid metabolism: 243, 22
- Transport [c, e]: 212, 95
- SLIME reaction: 188, 0
- Glycerophospholipid metabolism: 128, 20
- Transport [c, m]: 111, 24
- Transport [erm, lp]: 78, 0
- Transport [c, erm]: 72, 3
- Purine metabolism: 54, 38
- Transport [ce, erm]: 53, 2
- Transport [c, n]: 49, 0
- Fatty acid degradation: 47, 6
- Transport [er, g]: 40, 0
- Transport [erm, vm]: 40, 0
- Biosynthesis of unsaturated fatty acids: 36, 8
- Transport [c, v]: 34, 12
- Transport [c, lp]: 34, 0
- Transport [erm, gm]: 32, 2
- Pyrimidine metabolism: 31, 20
- Transport [c, ce]: 30, 5
- Transport [erm, mm]: 30, 0
- Transport [c, p]: 29, 3
- Terpenoid backbone biosynthesis: 28, 11
- Transport [c, er]: 26, 2
- tRNA metabolism: 24, 26
- Glycolysis / gluconeogenesis: 24, 39
- Glycine, serine and threonine metabolism: 24, 21
- Fatty acid biosynthesis: 23, 9
- Phenylalanine, tyrosine and tryptophan biosynthesis: 21, 14
- Arginine and proline metabolism: 21, 12
- Cysteine and methionine metabolism: 19, 23
- Valine, leucine and isoleucine metabolism: 19, 10
- Inositol phosphate metabolism: 18, 7
- Steroid biosynthesis: 18, 13
- Tryptophan metabolism: 14, 12
- Transport [c, g]: 14, 2
- Transport [c, mm]: 14, 0
- Nicotinate and nicotinamide metabolism: 13, 16
- Porphyrin and chlorophyll metabolism: 13, 22
- Pentose phosphate pathway: 13, 19
- Citrate cycle (TCA cycle): 13, 22
- Glutathione metabolism: 13, 19
- Transport [c, vm]: 13, 0
- Fatty acid ester pathway: 13, 18
- Sulfur metabolism: 12, 11
- Pyruvate metabolism: 12, 15
- Thiamine metabolism: 12, 8
- Dipeptidases: 12, 3
- Histidine metabolism: 11, 8
- Alanine, aspartate and glutamate metabolism: 11, 13
- Folate biosynthesis: 11, 8
- Oxidative phosphorylation: 11, 54
- Sphingoglycolipid metabolism: 11, 4
- Riboflavin metabolism: 10, 12
- Lysine metabolism: 10, 14
- Pantothenate and coa biosynthesis: 10, 11
- Starch and sucrose metabolism: 9, 21
- Sphingolipid metabolism: 9, 4
- Complex alcohol metabolism: 9, 10
- N-glycan biosynthesis: 9, 11
- Growth: 9, 0
- Arginine biosynthesis: 8, 7
- Tyrosine metabolism: 8, 5
- Transport [erm, n]: 8, 0
- Transport [vm, gm]: 8, 0
- Transport [vm, ce]: 8, 0
- One carbon pool by folate: 7, 4
- Fructose and mannose metabolism: 7, 7
- Butanoate metabolism: 6, 5
- Vitamin b6 metabolism: 6, 2
- Phenylalanine metabolism: 6, 9
- Pentose and glucuronate interconversions: 6, 2
- Glyoxylate and dicarboxylate metabolism: 6, 2
- Alternate carbon metabolism: 6, 2
- Arachidonic acid metabolism: 6, 1
- Transport [c, gm]: 6, 0
- Transport [m, mm]: 6, 3
- Ubiquinone and other terpenoid-quinone biosynthesis: 5, 3
- Galactose metabolism: 5, 2
- Transport [p, m]: 5, 0
- Beta-alanine metabolism: 4, 3
- Nitrogen metabolism: 4, 1
- Transport [erm, er]: 4, 0
- Amino sugar and nucleotide sugar metabolism: 3, 3
- Glycosylphosphatidylinositol (gpi)-anchor biosynthesis: 2, 3
- Propanoate metabolism: 2, 1
- C5-branched dibasic acid metabolism: 2, 0
- Superoxide metabolism: 2, 2
- Taurine and hypotaurine metabolism: 2, 0
- Biotin metabolism: 1, 0
- Ascospore biosynthesis: 1, 1
- Transport [m, v]: 1, 2
- DNA repair: 1, 1

Biomass reaction biomass pseudoreaction: 55.3 ATP + 55.3 H2O + lipid + protein + carbohydrate + RNA + DNA + cofactor + ion => 55.3 ADP + biomass + 55.3 H+ + 55.3 phosphate